Folate metabolism in Escherichia coli 93 001
Subsystem of AGORA2 Escherichia coli 93 001, a genome-scale metabolic model of Escherichia coli 93 001, version 2.01. It holds 29 reactions and 32 genes.

1. 4-amino-4-deoxychorismate synthase (ADCS), EC 2.6.1.85
   chorismate + L-glutamine → 4-amino-4-deoxychorismate + L-glutamate  (cytosol)
   Genes: 1005481.3.2556_22.peg or 1005481.3.4243_21.peg

2. 4-aminobenzoate synthase (ADCL), EC 4.1.3.38
   4-amino-4-deoxychorismate → 4-Aminobenzoate + H+ + Pyruvate  (cytosol)
   Genes: 1005481.3.1644.peg

3. dihydropteroate synthase (DHPS), EC 2.5.1.15
   2-Amino-4-hydroxy-6-hydroxymethyl-7,8-dihydropteridine + 4-Aminobenzoate → Dihydropteroate + H2O  (cytosol)
   Genes: (EC93001_RS22060 or WP_000764731.1) or WP_000445231.1

4. dihydrofolate synthase (DHFS), EC 6.3.2.12
   ATP + Dihydropteroate + L-glutamate → ADP + 7,8-Dihydrofolate + H+ + phosphate  (cytosol)
   Genes: 1005481.3.3178_11_19.peg

5. dihydrofolate reductase (DHFOR2), EC 1.5.1.3
   7,8-Dihydrofolate + NADP+ ⇌ Folate + NADPH  (cytosol)
   Genes: EC93001_RS13020 or (EC93001_RS01490 or WP_000624372.1)

6. Dihydrofolate Reductase (DHFR), EC 1.5.1.3
   7,8-Dihydrofolate + H+ + NADPH ⇌ NADP+ + 5,6,7,8-Tetrahydrofolate  (cytosol)
   Genes: 1005481.3.281_12.peg

7. 5-Formyltetrahydrofolate:L-glutamate N-formiminotransferase (5MTHFGLUNFT)
   5-formyltetrahydrofolate(2-) + L-glutamate ⇌ H+ + N-Formyl-L-glutamate + 5,6,7,8-Tetrahydrofolate  (cytosol)
   Genes: EC93001_RS22570 or WP_000004459.1

8. TetrahydrofolateL-glutamate gamma-ligase (ADP-forming) (FPGS_tm), EC 6.3.2.17
   ATP + L-glutamate + 5,6,7,8-Tetrahydrofolate → ADP + H+ + phosphate + Tetrahydrofolyl-[Glu](2)  (cytosol)
   Genes: 1005481.3.3178_11_19.peg

9. Glutamate formiminotransferase (EC 2.1.2.5) @ Glutamate formyltransferase (GLUFORT)
   5-Formiminotetrahydrofolate + L-glutamate ⇌ N-Formimidoyl-L-glutamate + H+ + 5,6,7,8-Tetrahydrofolate  (cytosol)
   Genes: WP_000004459.1 or EC93001_RS22570

10. Glycine Cleavage System (GLYCL), EC 2.1.2.10
   Glycine + NAD+ + 5,6,7,8-Tetrahydrofolate → CO2 + 5,10-Methylenetetrahydrofolate + NADH + Ammonium  (cytosol)
   Genes: WP_001028610.1 or EC93001_RS18490

11. methylenetetrahydrofolate reductase NADPH2 (METFR), EC 1.5.1.20
   5-Methyltetrahydrofolate + NADP+ ⇌ 2 H+ + 5,10-Methylenetetrahydrofolate + NADPH  (cytosol)
   Genes: WP_001008791.1 or EC93001_RS26425

12. Methylenetetrahydrofolate Dehydrogenase (NADP) (MTHFD), EC 1.5.1.5
   5,10-Methylenetetrahydrofolate + NADP+ ⇌ 5,10-Methenyltetrahydrofolate + NADPH  (cytosol)
   Genes: EC93001_RS04330 and EC93001_RS04330

13. aminomethyltransferase (FOMETR)
   5-formyltetrahydrofolate(2-) + H+ ⇌ H2O + 5,10-Methenyltetrahydrofolate  (cytosol)
   Genes: WP_001028610.1 or EC93001_RS18490

14. Methenyltetrahydrofolate Cyclohydrolase (MTHFC), EC 3.5.4.9
   H2O + 5,10-Methenyltetrahydrofolate ⇌ 10-Formyltetrahydrofolate + H+  (cytosol)
   Genes: EC93001_RS04330 and EC93001_RS04330

15. Folylpolyglutamate Synthetase (10Fthf) (FPGS7), EC 6.3.2.17
   10-Formyltetrahydrofolate + ATP + 4 L-glutamate → 10-formyltetrahydrofolate-[Glu](5) + ADP + 3 H2O + H+ + phosphate  (cytosol)
   Genes: EC93001_RS17425 and EC93001_RS17425

16. formyltetrahydrofolate deformylase (FTHFD), EC 3.5.1.10
   10-Formyltetrahydrofolate + H2O → Formate + H+ + 5,6,7,8-Tetrahydrofolate  (cytosol)
   Genes: EC93001_RS10260 or WP_000555853.1

17. rxn03005 (THFHL)
   N2-Formyl-N1-(5-phospho-D-ribosyl)glycinamide + 2 H+ + 5,6,7,8-Tetrahydrofolate ⇌ N1-(5-Phospho-D-ribosyl)glycinamide + H2O + 5,10-Methenyltetrahydrofolate  (cytosol)
   Genes: EC93001_RS18490 or WP_001028610.1

18. dihydropteroate synthase (FOLD3), EC 2.5.1.15
   2-Amino-4-hydroxy-6-hydroxymethyl-7,8-dihydropteridine diphosphate + 4-Aminobenzoate → Dihydropteroate + Diphosphate  (cytosol)
   Genes: 1005481.3.4085.peg

19. alkaline phosphatase (Dihydroneopterin) (AKP1), EC 3.1.3.1
   7,8-dihydroneopterin 3-triphosphate(4-) + 3 H2O → Dihydroneopterin + 2 H+ + 3 phosphate  (cytosol)
   Genes: EC93001_RS03530 or WP_001301493.1

20. dihydroneopterin aldolase (DHNPA), EC 4.1.2.25
   Dihydroneopterin → 2-Amino-4-hydroxy-6-hydroxymethyl-7,8-dihydropteridine + glycolaldehyde  (cytosol)
   Genes: 1005481.3.3964_7.peg

21. 2-amino-4-hydroxy-6-hydroxymethyldihydropteridine diphosphokinase (HPPK), EC 2.7.6.3
   2-Amino-4-hydroxy-6-hydroxymethyl-7,8-dihydropteridine + ATP → 2-Amino-4-hydroxy-6-hydroxymethyl-7,8-dihydropteridine diphosphate + AMP + H+  (cytosol)
   Genes: 1005481.3.375.peg

22. Meso-diaminopimelate D-dehydrogenase (DAPMDH), EC 1.4.1.16
   meso-2,6-Diaminoheptanedioate + H2O + NADP+ ⇌ H+ + L-2-Amino-6-oxopimelate + NADPH + Ammonium  (cytosol)
   Genes: 1005481.3.3716.peg

23. Dihydroneopterin triphosphate pyrophosphatase (DNTPPA), EC 3.6.1.-
   7,8-dihydroneopterin 3-triphosphate(4-) + H2O → Dihydroneopterin monophosphate + H+ + Diphosphate  (cytosol)

24. Dihydroneopterin monophosphate dephosphorylase (DNMPPA), EC 3.6.1.-
   Dihydroneopterin monophosphate + H2O → Dihydroneopterin + phosphate  (cytosol)

25. 5-Formethyltetrahydrofolate Cyclo-Ligase (FTHFCL), EC 6.3.3.2
   5-formyltetrahydrofolate(2-) + ATP → ADP + 5,10-Methenyltetrahydrofolate + phosphate  (cytosol)
   Genes: EC93001_RS20655 or WP_000192748.1

26. GTP 7, 8-8, 9-Dihydrolase (r0120), EC 3.5.4.16
   GTP + H2O → Formamidopyrimidine nucleoside triphosphate  (cytosol)
   Genes: EC93001_RS16615 or (WP_001065705.1 or EC93001_RS24905)

27. Formamidopyrimidine Nucleoside Triphosphate 7, 8-8, 9-Dihydrolase (r0775), EC 3.5.4.16
   Formamidopyrimidine nucleoside triphosphate + H2O → 2,5-Diaminopyrimidine nucleoside triphosphate + Formate + H+  (cytosol)
   Genes: EC93001_RS16615 or (WP_001065705.1 or EC93001_RS24905)

28. GTP 7, 8-8, 9-Dihydrolase (r0777), EC 3.5.4.16
   2,5-Diaminopyrimidine nucleoside triphosphate → 2,5-Diamino-6-(5-triphosphoryl-3,4-trihydroxy-2-oxopentyl)- amino-4-oxopyrimidine  (cytosol)
   Genes: EC93001_RS16615 or (EC93001_RS24905 or WP_001065705.1)

29. 2-Amino-4-Hydroxy-6- (Erythro-1, 2, 3-Trihydroxypropyl) Dihydropteridine Triphosphate 7, 8-8, 9-Dihydrolase (r0708), EC 3.5.4.16
   7,8-dihydroneopterin 3-triphosphate(4-) + H2O → 2,5-Diamino-6-(5-triphosphoryl-3,4-trihydroxy-2-oxopentyl)- amino-4-oxopyrimidine  (cytosol)
   Genes: EC93001_RS16615 or (WP_001065705.1 or EC93001_RS24905)

Genes: EC93001_RS22570, WP_000004459.1, 1005481.3.1644.peg, 1005481.3.2556_22.peg, 1005481.3.4243_21.peg, EC93001_RS03530, WP_001301493.1, 1005481.3.3716.peg, EC93001_RS13020, EC93001_RS01490, WP_000624372.1, 1005481.3.281_12.peg, 1005481.3.3178_11_19.peg, 1005481.3.3964_7.peg, EC93001_RS22060, WP_000764731.1, WP_000445231.1, 1005481.3.4085.peg, WP_001028610.1, EC93001_RS18490, EC93001_RS17425, EC93001_RS20655, WP_000192748.1, EC93001_RS10260, WP_000555853.1, 1005481.3.375.peg, WP_001008791.1, EC93001_RS26425, EC93001_RS04330, EC93001_RS16615, WP_001065705.1, EC93001_RS24905